Pathway: Folate biosynthesis - Anaplasma marginale Gypsy Plains
KEGG pathway amp00790
Organism: Anaplasma marginale Gypsy Plains (Prokaryotes > Bacteria > Alphaproteobacteria > Anaplasma)
The steps and any description are KEGG's general ones. This genome's genes are matched to them by orthology.
Class: Metabolism > Metabolism of cofactors and vitamins

Reactions:
  GTP => Formamidopyrimidine nucleoside triphosphate. GTP + H2O <=> Formamidopyrimidine nucleoside triphosphate (R00428, EC 3.5.4.16). Catalysed by GTP cyclohydrolase IA: U128_02390.
  Formamidopyrimidine nucleoside triphosphate => 2,5-Diaminopyrimidine nucleoside triphosphate. Formamidopyrimidine nucleoside triphosphate + H2O <=> 2,5-Diaminopyrimidine nucleoside triphosphate + Formate (R05046, EC 3.5.4.16). Catalysed by GTP cyclohydrolase IA: U128_02390.
  2,5-Diaminopyrimidine nucleoside triphosphate <=> 2,5-Diamino-6-(5'-triphosphoryl-3',4'-trihydroxy-2'-oxopentyl)-amino-4-oxopyrimidine (R05048, EC 3.5.4.16). Catalysed by GTP cyclohydrolase IA: U128_02390.
  2,5-Diamino-6-(5'-triphosphoryl-3',4'-trihydroxy-2'-oxopentyl)-amino-4-oxopyrimidine => 7,8-Dihydroneopterin 3'-triphosphate. 7,8-Dihydroneopterin 3'-triphosphate + H2O <=> 2,5-Diamino-6-(5'-triphosphoryl-3',4'-trihydroxy-2'-oxopentyl)-amino-4-oxopyrimidine (R04639, EC 3.5.4.16). Catalysed by GTP cyclohydrolase IA: U128_02390.
  7,8-Dihydroneopterin => 6-(Hydroxymethyl)-7,8-dihydropterin. 7,8-Dihydroneopterin <=> Glycolaldehyde + 6-(Hydroxymethyl)-7,8-dihydropterin (R03504, EC 4.1.2.25). Catalysed by 7,8-dihydroneopterin aldolase/epimerase/oxygenase: U128_02180.
  6-(Hydroxymethyl)-7,8-dihydropterin => Dihydropteroate. 6-(Hydroxymethyl)-7,8-dihydropterin + 4-Aminobenzoate <=> Dihydropteroate + H2O (R03066, EC 2.5.1.15). Catalysed by dihydropteroate synthase: U128_03690.
  6-Hydroxymethyl-7,8-dihydropterin diphosphate => Dihydropteroate. 6-Hydroxymethyl-7,8-dihydropterin diphosphate + 4-Aminobenzoate <=> Diphosphate + Dihydropteroate (R03067, EC 2.5.1.15). Catalysed by dihydropteroate synthase: U128_03690.
  Dihydropteroate => Dihydrofolate. ATP + Dihydropteroate + L-Glutamate <=> ADP + Orthophosphate + Dihydrofolate (R02237, EC 6.3.2.12, 6.3.2.17). Catalysed by dihydrofolate synthase / folylpolyglutamate synthase: U128_02710.
  7,8-Dihydroneopterin => 7,8-Dihydroxanthopterin. 7,8-Dihydroneopterin + Oxygen <=> 7,8-Dihydroxanthopterin + Formate + Glycolaldehyde (R11037, EC 1.13.11.81). Catalysed by 7,8-dihydroneopterin aldolase/epimerase/oxygenase: U128_02180.
  7,8-Dihydroneopterin <=> 7,8-Dihydromonapterin (R11073, EC 5.1.99.8). Catalysed by 7,8-dihydroneopterin aldolase/epimerase/oxygenase: U128_02180.
  Tetrahydrofolate <=> THF-L-glutamate. ATP + Tetrahydrofolate + L-Glutamate <=> ADP + Orthophosphate + THF-L-glutamate (R00942, EC 6.3.2.17). Catalysed by dihydrofolate synthase / folylpolyglutamate synthase: U128_02710.
  THF-polyglutamate <=> THF-polyglutamate. ATP + THF-polyglutamate(n) + L-Glutamate <=> ADP + Orthophosphate + THF-polyglutamate(n+1) (R04241, EC 6.3.2.17). Catalysed by dihydrofolate synthase / folylpolyglutamate synthase: U128_02710.

Compounds on the reference map, across all species:
GTP; Tetrahydrofolate; 5-Phospho-alpha-D-ribose 1-diphosphate; 4-Hydroxybenzoate; Chorismate; Glycolaldehyde; Dihydrobiopterin; Tetrahydrobiopterin; Dihydrofolate; Folate; 4-Aminobenzoate; Sepiapterin; Dihydropteroate; 5,6,7,8-Tetrahydromethanopterin; 6-(Hydroxymethyl)-7,8-dihydropterin; 2,5-Diamino-6-(5-phospho-D-ribosylamino)pyrimidin-4(3H)-one; Pyrimidodiazepine; 7,8-Dihydrobiopterin; THF-polyglutamate; 6-Pyruvoyltetrahydropterin; 6-Lactoyl-5,6,7,8-tetrahydropterin; 6-Hydroxymethyl-7,8-dihydropterin diphosphate; 7,8-Dihydroneopterin; 7,8-Dihydroneopterin 3'-triphosphate; Formamidopyrimidine nucleoside triphosphate; 2,5-Diaminopyrimidine nucleoside triphosphate; Molybdopterin; Dihydroneopterin phosphate; Neopterin; 7,8-Dihydromethanopterin; 2,5-Diamino-6-(5'-triphosphoryl-3',4'-trihydroxy-2'-oxopentyl)-amino-4-oxopyrimidine; Biopterin; THF-L-glutamate; 4-Amino-4-deoxychorismate; 4a-Hydroxytetrahydrobiopterin; 7-Cyano-7-carbaguanine; 7-Aminomethyl-7-carbaguanine; Molybdoenzyme molybdenum cofactor; Precursor Z; Tetrahydrosarcinapterin; Adenylated molybdopterin; Guanylyl molybdenum cofactor; 6-Carboxy-5,6,7,8-tetrahydropterin; 7-Carboxy-7-carbaguanine; L-threo-Tetrahydrobiopterin; 4-(beta-D-Ribofuranosyl)aniline 5'-phosphate; N-[(7,8-Dihydropterin-6-yl)methyl]-4-(beta-D-ribofuranosyl)aniline 5'-phosphate; 7,8-Dihydroneopterin 2'-phosphate; 7,8-Dihydroneopterin 2',3'-cyclic phosphate; 5,6,7,8-Tetrahydromonapterin; 7,8-Dihydromonapterin; 7,8-Dihydroxanthopterin; 7,8-Dihydromonapterin 3'-triphosphate; 4-(beta-D-Ribofuranosyl)phenol 5'-phosphate; (8S)-3',8-Cyclo-7,8-dihydroguanosine 5'-triphosphate; Cytidylyl molybdenum cofactor; Thio-molybdenum cofactor; 6-(1'-Hydroxy-2'-oxopropyl)-tetrahydropterin

Related pathways:
  Purine metabolism; One carbon pool by folate; Methane metabolism
